Nitrogen metabolism;Histidine metabolism in an organism or community that the file does not name
Subsystem of Model_iCZ946 (Fabian11lrg/CobraPy-Model-Photosynthesis), a genome-scale metabolic model of an organism or community that the file does not name. It holds 4 reactions.

1. histidase (HISD), EC 4.3.1.3
   L-Histidine -> Ammonium + Urocanate  (cytoplasm)

2. urocanase (URCN), EC 4.2.1.49
   H2O + Urocanate -> 4-Imidazolone-5-propanoate + H+  (cytoplasm)

3. 4-oxoglutaramate generation (non-enzymatic) (OGMG)
   4-Imidazolone-5-propanoate + H+ + 3 H2O + 2 NAD+ -> 4-oxoglutaramate + Formate + 2 NADH + Ammonium  (cytoplasm)

4. Hydrolysis (non-enzymatic) (HYNE)
   4-oxoglutaramate + H2O -> 2-Oxoglutarate + Ammonium  (cytoplasm)